One subsystem of SRR9274695.asm1 (Gibbons-Lab/2021_microbiome_course_data), a genome-scale metabolic model of an organism or community that the file does not name: 16 reactions and 20 genes.
The model file names no subsystems; reactions are grouped by the subsystem or pathway that their identifiers have in BiGG, VMH, KEGG or MetaCyc, so a group may be only a fragment of its pathway.

- Coenzyme A + S Succinyldihydrolipoamide => Dihydrolipoamide + Succinyl-CoA in the cytosol. Oxoglutarate dehydrogenase (dihydrolipoamide S-succinyltransferase) (EC 2.3.1.61), encoded by k141_381_12. MetaNetX MNXR95656.
- ATP + Coenzyme A + Succinate <=> ADP + Phosphate + Succinyl-CoA in the cytosol. Succinyl-CoA synthetase (ADP-forming) (EC 6.2.1.5), encoded by k141_165_56 or (k141_326_23 and k141_326_24). Rhea 17661, 17662; KEGG R00405; MetaNetX MNXR104635.
- Flavin adenine dinucleotide reduced + Fumarate => Flavin adenine dinucleotide oxidized + Succinate in the cytosol. FRD (EC 1.3.5.1), encoded by k141_165_51. Rhea 30343, 30344; KEGG R00408; MetaNetX MNXR99636.
- Fumarate + Menaquinol 8 => Menaquinone 8 + Succinate in the cytosol. Fumarate reductase, encoded by k141_165_51. Rhea 29215, 29216; MetaNetX MNXR99637.
- 2-Demethylmenaquinol 8 + Fumarate => 2-Demethylmenaquinone 8 + Succinate in the cytosol. Fumarate reductase (EC 1.3.99.1), encoded by k141_165_51. MetaNetX MNXR99639.
- Fumarate + H2O <=> L-Malate in the cytosol. Fumarase (EC 4.2.1.2), encoded by k141_119_28 or k141_297_1. Rhea 12460, 12461; KEGG R01082; MetaNetX MNXR99705.
- L-Malate + Nicotinamide adenine dinucleotide <=> H+ + Nicotinamide adenine dinucleotide - reduced + Oxaloacetate in the cytosol. Malate dehydrogenase (EC 1.1.1.299, 1.1.1.37), encoded by k141_264_30. Rhea 21432, 21433; KEGG R00342; MetaNetX MNXR101439.
- Acetyl-CoA + H2O + Oxaloacetate => Citrate + Coenzyme A + H+ in the cytosol. Citrate synthase (EC 2.3.3.1, 2.3.3.16, 2.3.3.3), encoded by k141_171_50. Rhea 16845, 16846; KEGG R00351; MetaNetX MNXR96920.
- Citrate <=> Isocitrate in the cytosol. Aconitate hydratase (EC 4.2.1.3), encoded by k141_171_52 or (k141_334_62 and k141_334_63). Rhea 10336, 10337; KEGG R01324; MetaNetX MNXR95384.
- Cis-Aconitate + H2O <=> Isocitrate in the cytosol. Aconitase (half-reaction B, Isocitrate hydro-lyase) (EC 4.2.1.3), encoded by k141_171_52. Rhea 22144, 22145; KEGG R01900; MetaNetX MNXR95387.
- Isocitrate + Nicotinamide adenine dinucleotide phosphate <=> 2-Oxoglutarate + CO2 + Nicotinamide adenine dinucleotide phosphate - reduced in the cytosol. Isocitrate dehydrogenase (NADP) (EC 1.1.1.42), encoded by k141_171_51. Rhea 19629, 19630; KEGG R00267; MetaNetX MNXR100781.
- 2-Oxoglutarate + Coenzyme A + Nicotinamide adenine dinucleotide => CO2 + Nicotinamide adenine dinucleotide - reduced + Succinyl-CoA in the cytosol. 2-Oxogluterate dehydrogenase (EC 1.2.1.52, 1.2.4.2, 1.8.1.4, 2.3.1.61), encoded by k141_165_53 or k141_337_13 or (k141_165_53 and k141_381_12). Rhea 27786, 27787; KEGG R08549; MetaNetX MNXR95655.
- 2-Oxoglutarate + Coenzyme A + 2 Oxidized ferredoxin => CO2 + 2 Reduced ferredoxin + H+ + Succinyl-CoA in the cytosol. MNXR84838, encoded by k141_298_120 and k141_298_121.
- 2-Oxoglutarate + H+ => CO2 + Succinic semialdehyde in the cytosol. 2 oxoglutarate decarboxylase (EC 4.1.1.71), encoded by k141_334_32 or k141_55_15. Rhea 10524, 10525; KEGG R00272; MetaNetX MNXR102243.
- Citrate <=> Cis-Aconitate + H2O in the cytosol. Aconitase (half-reaction A, Citrate hydro-lyase) (EC 4.2.1.3), encoded by k141_171_52. Rhea 10228, 10229; KEGG R01325; MetaNetX MNXR95386.
- Flavin adenine dinucleotide reduced + Fumarate => Flavin adenine dinucleotide oxidized + Succinate in the cytosol. Succinate dehydrogenase (EC 1.3.5.1), encoded by k141_165_51 or k141_324_12. Rhea 30343, 30344; KEGG R00408; MetaNetX MNXR99636.

Subsystem: Citric Acid Cycle